One subsystem of MEint2538 (celawson87/reverseEcology), a genome-scale metabolic model of an organism or community that the file does not name: 6 reactions and 5 genes.
The model file names no subsystems; reactions are grouped by the subsystem or pathway that their identifiers have in BiGG, VMH, KEGG or MetaCyc, so a group may be only a fragment of its pathway.

reaction | equation | compartment | EC | gene rule | PMID
Undecaprenyl-diphosphate phosphohydrolase | Bactoprenyl diphosphate => Undecaprenylphosphate | cytosol | 3.6.1.27 | MEint2538_CDS_1598 | -
UDPMurAc(oyl-L-Ala-D-gamma-Glu-L-Lys-D-Ala-D-Ala):undecaprenyl- | Undecaprenylphosphate + UDP-N-acetylmuramoyl-L-alanyl-D-glutamyl-6-carboxy-L-lysyl-D-alanyl- D-alanine <=> UMP + Undecaprenyl-diphospho-N-acetylmuramoyl-L-alanyl-D-glutamyl-meso-2-6-diaminopimeloyl-D-alanyl-D-alanine | cytosol | 2.7.8.13 | MEint2538_CDS_1342 | -
UDPMurAc(oyl-L-Ala-D-gamma-Glu-L-Lys-D-Ala-D-Ala):undecaprenyl- | Undecaprenylphosphate + UDPMurAc(oyl-L-Ala-D-gamma-Glu-L-Lys-D-Ala-D-Ala) <=> UMP + MurAc(oyl-L-Ala-D-gamma-Glu-L-Lys-D-Ala-D-Ala)-diphospho- undecaprenol | cytosol | 2.7.8.13 | MEint2538_CDS_1342 | -
UDP-N-acetylglucosamine-N-acetylmuramyl-(pentapeptide)pyrophosphoryl-undecaprenol N-acetylglucosamine transferase | UDP-N-acetylglucosamine + MurAc(oyl-L-Ala-D-gamma-Glu-L-Lys-D-Ala-D-Ala)-diphospho- undecaprenol <=> UDP + Undecaprenyl-diphospho-N-acetylmuramoyl-(N-acetylglucosamine)-L-alanyl-gamma-D-glutamyl-L-lysyl-D-alanyl-D-alanine | cytosol | 2.4.1.227 | MEint2538_CDS_1345 | -
Undecaprenyl-diphospho-N-acetylmuramoyl-(N-acetylglucosamine)- | Undecaprenyl-diphospho-N-acetylmuramoyl-(N-acetylglucosamine)-L-alanyl-gamma-D-glutamyl-L-lysyl-D-alanyl-D-alanine => Undecaprenyl-diphospho-N-acetylmuramoyl-(N-acetylglucosamine)-L-alanyl-D-isoglutaminyl-L-lysyl-D-alanyl-D-alanine | cytosol | 6.3.5.- | MEint2538_CDS_1800 or MEint2538_CDS_1798 | -
UDP-N-acetylglucosamine-N-acetylmuramyl-(pentapeptide)pyrophosphoryl-undecaprenol N-acetylglucosamine transferase | UDP-N-acetylglucosamine + Undecaprenyl-diphospho-N-acetylmuramoyl-L-alanyl-D-glutamyl-meso-2-6-diaminopimeloyl-D-alanyl-D-alanine <=> UDP + Undecaprenyl-diphospho-N-acetylmuramoyl--N-acetylglucosamine-L-ala-D-glu-meso-2-6-diaminopimeloyl-D-ala-D-ala | cytosol | 2.4.1.227 | MEint2538_CDS_1345 | -

Subsystem: Peptidoglycan biosynthesis